One subsystem of 257309.4 (emmamglass/PATHGENN), a genome-scale metabolic model of Corynebacterium diphtheriae NCTC 13129: 18 reactions and 25 genes.
The model file names no subsystems; reactions are grouped by the subsystem or pathway that their identifiers have in BiGG, VMH, KEGG or MetaCyc, so a group may be only a fragment of its pathway.
Identifiers like cun:Cul210932_2191 are KEGG genes, often of other species, which seem to stand in for this genome's matching genes.

1. L-Arogenate hydro-lyase (decarboxylating), EC 4.2.1.51, 4.2.1.91
   Pretyrosine + H+ => L-Phenylalanine + H2O + CO2  (cytosol)
   Genes: cun:Cul210932_2191 or pfe:PSF113_2563 or cdz:CD31A_2272 or bbro:BAU06_04795

2. ATP:shikimate 3-phosphotransferase, EC 2.7.1.71
   Shikimate + ATP <=> ADP + H+ + 3-phosphoshikimate  (cytosol)
   Genes: cdd:CDCE8392_1245

3. 3-Phosphoshikimate 1-Carboxyvinyltransferase, EC 2.5.1.19
   3-phosphoshikimate + Phosphoenolpyruvate => 5-O--1-Carboxyvinyl-3-phosphoshikimate + Phosphate  (cytosol)
   Genes: cdi:DIP0706

4. Chorismate Synthase, EC 4.2.3.5
   5-O--1-Carboxyvinyl-3-phosphoshikimate => Phosphate + Chorismate  (cytosol)
   Genes: cdi:DIP1345 or brv:CFK39_00005

5. ANS, EC 4.1.3.27
   L-Glutamine + Chorismate => Pyruvate + L-Glutamate + H+ + Anthranilate  (cytosol)
   Genes: cdi:DIP2353 or cdi:DIP2352

6. ANPRT, EC 2.4.2.18
   Anthranilate + PRPP => N-5-phosphoribosyl-anthranilate + PPi + H+  (cytosol)
   Genes: daa:AKL17_1428 or cdi:DIP2354

7. Pra Isomerase, EC 5.3.1.24
   N-5-phosphoribosyl-anthranilate <=> 1-(2-carboxyphenylamino)-1-deoxyribulose 5-phosphate  (cytosol)
   Genes: cdi:DIP2355

8. 1-(2-Carboxyphenylamino)-1-deoxy-D-ribulose-5-phosphate, EC 4.1.1.48
   1-(2-carboxyphenylamino)-1-deoxyribulose 5-phosphate + H+ => H2O + CO2 + Indoleglycerol phosphate  (cytosol)
   Genes: cdi:DIP2355 or cde:CDHC02_1442

9. (1S,2R)-1-C-(Indol-3-Yl)Glycerol 3-Phosphate D-Glyceraldehyde-3-Phosphate-Lyase, EC 4.1.2.8, 4.2.1.20
   Indoleglycerol phosphate <=> indol + Glyceraldehyde3-phosphate  (cytosol)
   Genes: cdi:DIP2360 or cdi:DIP2351 or cdi:DIP2361

10. L-Serine hydro-lyase (adding indoleglycerol-phosphate), EC 4.2.1.122, 4.2.1.20
   L-Serine + indol => L-Tryptophan + H2O  (cytosol)
   Genes: cdi:DIP2360 or cdi:DIP2351 or cdi:DIP2361

11. Chorismate Pyruvate-Lyase (Amino-Accepting; Anthranilate-Forming), EC 4.1.3.27
   NH3 + Chorismate => H2O + Pyruvate + H+ + Anthranilate  (cytosol)
   Genes: cdi:DIP2353 or cdi:DIP2352

12. Chorismate Mutase, EC 5.4.99.5
   Chorismate => Prephenate  (cytosol)
   Genes: cdi:DIP0834

13. Prephenate Dehydratase, EC 4.2.1.51, 4.2.1.91
   Prephenate + H+ => Phenylpyruvate + H2O + CO2  (cytosol)
   Genes: cun:Cul210932_2191 or pfe:PSF113_2563 or cdz:CD31A_2272 or bbro:BAU06_04795

14. Prephenate Dehydrogenase, EC 1.3.1.12
   NAD + Prephenate => p-hydroxyphenylpyruvate + NADH + CO2  (cytosol)
   Genes: cdi:DIP0245

15. Shikimate 5-Dehydrogenase, EC 1.1.1.25, 1.1.1.282
   NADP + Shikimate <=> NADPH + H+ + 3-Dehydroshikimate  (cytosol)
   Genes: ptp:RCA23_c30470 or cdi:DIP1006 or cdi:DIP1347

16. 3-DEHYDROQUINATE-DEHYDRATASE-RXN, EC 4.2.1.10
   5-Dehydroquinate <=> 3-Dehydroshikimate + H2O  (cytosol)
   Genes: cdi:DIP1342

17. Dahpsyn-Rxn.N, EC 2.5.1.54, 4.1.2.15
   H2O + Phosphoenolpyruvate + D-Erythrose4-phosphate => DAHP + Phosphate  (cytosol)
   Genes: cdi:DIP1616

18. 3-Dehydroquinate-Synthase-Rxn.D, EC 4.2.3.4
   DAHP => Phosphate + 5-Dehydroquinate  (cytosol)
   Genes: cdi:DIP1343

Genes: cun:Cul210932_2191, pfe:PSF113_2563, cdz:CD31A_2272, bbro:BAU06_04795, cdi:DIP0706, cdi:DIP2360, cdi:DIP2351, cdi:DIP2361, daa:AKL17_1428, cdi:DIP2354, cdi:DIP2355, cde:CDHC02_1442, cdi:DIP1342, cdd:CDCE8392_1245, ptp:RCA23_c30470, cdi:DIP1006, cdi:DIP1347, cdi:DIP1616, cdi:DIP1345, brv:CFK39_00005, cdi:DIP0245, cdi:DIP2353, cdi:DIP2352, cdi:DIP1343, cdi:DIP0834

Subsystem: Phenylalanine, tyrosine and tryptophan biosynthesis